SRR9205966.asm1 (Gibbons-Lab/2021_microbiome_course_data): Riboflavin metabolism
Organism: an organism or community that the file does not name
3 reactions and 4 genes.
The model file names no subsystems; reactions are grouped by the subsystem or pathway that their identifiers have in BiGG, VMH, KEGG or MetaCyc, so a group may be only a fragment of its pathway.

1. Acid phosphatase (FMN), EC 3.1.3.102, 3.1.3.2
   FMN C17H19N4O9P + H2O => Phosphate + Riboflavin C17H20N4O6  (cytosol)
   Genes: k141_42_63 or k141_47_55

2. GTP cyclohydrolase II
   GTP + 3 H2O => 2 5 Diamino 6 hydroxy 4 5 phosphoribosylamino pyrimidine + Formate + 2 H+ + Diphosphate  (cytosol)
   Genes: k141_75_42

3. Diaminohydroxyphosphoribosylaminopyrimidine deaminase
   2 5 Diamino 6 hydroxy 4 5 phosphoribosylamino pyrimidine + H2O + H+ => 5-Amino-6-(5'-phosphoribosylamino)uracil + Ammonium  (cytosol)
   Genes: k141_61_35

Genes: k141_42_63, k141_47_55, k141_61_35, k141_75_42